Reactions with no subsystem in an organism or community that the file does not name (part 2 of 2)
Subsystem of BPE_RA10 (Devlin-Moyer/macaw), a genome-scale metabolic model of an organism or community that the file does not name. It holds 252 reactions and 346 genes.

130. methionine transport
   ATP + H2O => ADP + H+ + phosphate  (system)
   Genes: BP0100 or BP0385 or BP1108 or BP1292 or BP2816 or BP2817 or BP2818 or BP3434

131. Transport of a dipeptide
   ATP + H2O => ADP + H+ + phosphate  (system)
   Genes: BP2294 or BP2691 or BP3803 or BP3804

132. transport of poly-beta-1,6-N-acetyl-D-glucosamine
   =>
   Genes: BP1942

133. 16S rRNA m4C1402 methyltransferase, EC 2.1.1.199
   16S rRNA cytosine + S-adenosyl-L-methionine => 16S-rRNA-N4-methylcytidine1402 + S-adenosyl-L-homocysteine + H+  (system)
   Genes: BP3030

134. L-tartrate dehydrogenase (decarboxylating), EC 1.1.1.93
   NAD+ + L-tartrate <=> 2-hydroxy-3-oxosuccinate + NADH + H+  (system)
   Genes: BP2291

135. 3'-nucleotidase;nucleoside 3'-monophosphate phosphatase, EC 3.1.3.6
   3-Phosphomonucleotides + H2O => phosphate + Ribonucleosides  (system)
   Genes: BP1719

136. palmitoyl transferase for Lipid A, EC 2.3.1.251
   1-hexadecanoyl-2-acyl-sn-glycero-3-phosphocholine + a lipid A => 2-Acylglycero-Phosphocholines + hepta-acylated KDO(2)-lipid (A)  (system)
   Genes: BP3006
   Evidence: PMID 11013210

137. tRNA (5-methoxycarbonylmethoxyuridine)-ribose methyltransferase
   5-methoxycarbonylmethoxyU34-tRNA + S-adenosyl-L-methionine => S-adenosyl-L-homocysteine + H+ + a 5-(methoxycarbonylmethoxy)-2'-O-methyluridine34 in tRNA  (system)
   Genes: BP0601

138. 23S rRNA m6A2030 methyltransferase, EC 2.1.1.266
   16S -rRNA adenine + S-adenosyl-L-methionine => 23S-rRNA-N6-m-adenine1618 + S-adenosyl-L-homocysteine + H+  (system)
   Genes: BP1730

139. acyl-CoA thioesterase;acyl-coA hydrolase (long chain), EC 3.1.2.20
   ACYL-COA + H2O => CoA + Carboxylates + H+  (system)
   Genes: BP2807

140. bromoacetate dehalogenase
   bromoacetate + glutathione => bromide + glutathione-S-acetate + H+  (system)
   Genes: BP0075

141. 23S rRNA m3Psi1915 methyltransferase, EC 2.1.1.177
   23S-rRNA-pseudouridine1915 + S-adenosyl-L-methionine => 23S-rRNA-N3-methylpseudouridine1915 + S-adenosyl-L-homocysteine + H+  (system)
   Genes: BP2313

142. NADH pyrophosphatase, EC 3.6.1.22
   NADH + H2O => AMP + reduced beta-nicotinamide D-ribonucleotide + 2 H+  (system)
   Genes: BP3711

143. flavin transferase, EC 2.7.1.180
   FAD + -Thr- => AMP + Protein-flavinated-threonines  (system)
   Genes: BP1210
   Evidence: PMID 23558683

144. hydroxypyruvate reductase
   NADPH + hydroxypyruvate + H+ => D-glycerate + NADP+  (system)
   Genes: BP2304

145. glutathione exporter
   ATP + H2O => ADP + H+ + phosphate  (system)
   Genes: BP0262 or BP0263 or BP0899

146. deoxyinosine triphosphate pyrophosphatase, EC 3.6.1.66
   dITP + H2O => dIMP + diphosphate + H+  (system)
   Genes: BP1593

147. N-carbamoyl-L-amino-acid hydrolase, EC 3.5.1.87
   N-Carbamoyl-L-Amino-Acids + 2 H+ + H2O => ammonium + CO2 + L-Amino-Acids  (system)
   Genes: BP1859 or BP2301

148. UDP-N-acetylmuramate:L-alanyl-gamma-D-glutamyl-meso-diaminoheptanedioate-D-alanine ligase, EC 6.3.2.45
   ATP + L-alanyl-gamma-D-glutamyl-meso-2,6-diaminopimeloyl-D-alanine + UDP-N-acetyl-alpha-D-muramate => ADP + H+ + phosphate + UDP-N-acetylmuramoyl-L-alanyl-gamma-D-glutamyl-meso-2,6-diaminopimeloyl-D-alanine  (system)
   Genes: BP3000

149. uroporphyrinogen-III C-methyltransferase, EC 2.1.1.107
   2 S-adenosyl-L-methionine + uroporphyrinogen-III => 2 S-adenosyl-L-homocysteine + precorrin-2 + H+  (system)
   Genes: BP1055

150. dGMP 5'-phosphate phosphohydrolase;dGMP phosphatase, EC 3.1.3.89
   dGMP + H2O => 2'-deoxyguanosine + phosphate  (system)
   Genes: BP1719
   Evidence: PMID 15489502

151. 23S rRNA 2'-O-ribose G2251 methyltransferase, EC 2.1.1.185
   23S-rRNA-guanine-2551 + S-adenosyl-L-methionine => 2-O-methylguanosine2251 in 23S rRNA + S-adenosyl-L-homocysteine + H+  (system)
   Genes: BP3527

152. ADP-heptose:Kdo2-lipid IVA-heptosyltransferase
   ADP-L-glycero-beta-D-manno-heptose + alpha-Kdo-(2->4)-alpha-Kdo-(2->6)-lipid IVA => ADP + heptosyl-Kdo2-lipid IVA + H+  (system)
   Genes: BP0094

153. O6-alkylguanine-DNA-alkyltransferase;O-6-methylguanine-DNA methyltransferase, EC 2.1.1.63
   DNA (CONTAINING 6-O-METHYLGUANINE) + PROT-CYS => DNA-Guanines + Protein-S-methyl-L-cysteine  (system)
   Genes: BP0339 or BP0391

154. tRNA Um32 methyltransferase, EC 2.1.1.200
   S-adenosyl-L-methionine + Uridine32-in-tRNA => 2'-O-methyluridine-containing rRNA + S-adenosyl-L-homocysteine + H+  (system)
   Genes: BP1901

155. D-ribulose 5-phosphate 1-dehydrogenase
   NADH + H+ + D-ribulose 5-phosphate => 1-deoxy-D-xylulose 5-phosphate + NAD+ + H2O  (system)
   Genes: BP0901
   Evidence: PMID 25326299

156. m7GTP pyrophosphatase
   m7GTP + H2O => N7-methylguanosine 5'-phosphate + diphosphate + H+  (system)
   Genes: BP2447

157. 4-isopropenyl-7-methyloxepan-2-one hydrolase, EC 3.1.1.83
   4-isopropenyl-7-methyloxepan-2-one + H2O => 6-Hydroxy-3-isopropenylheptanoates + H+  (system)
   Genes: BP2097

158. tRNA sulfurtransferase;tRNA C32 thiolase
   ATP + 16S rRNA cytosine + C15812 + H+ + 2 Reduced-ferredoxins => 2-Thiocytosine-32-In-tRNAs + AMP + -Cys- + 2 Oxidized-ferredoxins + diphosphate  (system)
   Genes: BP3273

159. ferredoxin-NADP+ reductase, EC 1.18.1.2
   NADP+ + H+ + 2 Reduced-ferredoxins <=> NADPH + 2 Oxidized-ferredoxins  (system)
   Genes: BP1606

160. protein-(glutamine-N5) methyltransferase, EC 2.1.1.297
   -Gln- + S-adenosyl-L-methionine => S-adenosyl-L-homocysteine + H+ + N(5)-methyl-L-glutamine residue  (system)
   Genes: BP0679

161. flavodoxin-NADP oxidoreductase;flavodoxin-NADP+ reductase;flavodoxin-NADP+ oxidoreductase, EC 1.19.1.1
   NADP+ + Reduced-flavodoxins <=> NADPH + Oxidized-flavodoxins + H+  (system)
   Genes: BP1606

162. lipoyl-protein ligase
   Gcv-H + Lipoyl-ACP <=> Acyl carrier protein + PROTEIN-LIPOYLLYSINE + H+  (system)
   Genes: BP0105

163. 16S rRNA m7G527 methyltransferase, EC 2.1.1.170
   16S-rRNA-guanine-527 + S-adenosyl-L-methionine => 16S-rRNA-N7-methylguanine527 + S-adenosyl-L-homocysteine  (system)
   Genes: BP0002

164. uracil-DNA glycosylase, EC 3.2.2.27
   2'-deoxyuridine in DNA + H2O => DNA with removed adenine mismatch leaving an AP site + uracil  (system)
   Genes: BP3056

165. 3-oxo-ocholate 3-dehydrogenase, EC 1.1.1.393
   isocholate + NADP+ <=> 3-dehydrocholate + NADPH + H+  (system)
   Genes: BP1581
   Evidence: PMID 16299351

166. cis-vaccenoyl-CoA synthetase;cis-vaccenoyl-CoA synthetase (transporting), EC 6.2.1.3
   ATP + CoA + cis-vaccenate => AMP + cis-vaccenoyl-CoA + diphosphate  (system)
   Genes: BP2811
   Evidence: PMID 10328825, 12966144, 12034706

167. isobutyraldehyde reductase
   isobutanal + NADPH + H+ => isobutanol + NADP+  (system)
   Genes: BP0900

168. protein-glutamine N-methyltransferase, EC 2.1.1.298
   -Gln- + S-adenosyl-L-methionine => S-adenosyl-L-homocysteine + H+ + N(5)-methyl-L-glutamine residue  (system)
   Genes: BP1762

169. tert-amyl alcohol desaturase, EC 1.14.19.48
   tert-amyl alcohol + NADPH + oxygen + H+ <=> isoprenyl alcohol + NADP+ + 2 H2O  (system)
   Genes: BP3722
   Evidence: PMID 22194447

170. tRNA m7G46 methyltransferase, EC 2.1.1.33
   Guanine46-in-tRNA + S-adenosyl-L-methionine => S-adenosyl-L-homocysteine + an N7-methylguanine46 in tRNA  (system)
   Genes: BP3692

171. tRNA adenosine deaminase
   H+ + H2O + [tRNAArg2]-adenosine34 => ammonium + Hypoxanthine-37-In-tRNA-Alanines  (system)
   Genes: BP1700

172. 7-isopropyl-4-methyloxepan-2-one hydrolase, EC 3.1.1.83
   7-isopropyl-4-methyloxepan-2-ones + H2O => 6-Hydroxy-37-dimethyloctanoate + H+  (system)
   Genes: BP2097

173. phenylserine aldolase, EC 4.1.2.26
   L-threo-3-phenylserine => benzaldehyde + glycine  (system)
   Genes: BP2407

174. AMP kinase (GTP), EC 2.7.4.4
   AMP + GTP => ADP + GDP  (system)
   Genes: BP2769
   Evidence: PMID 8650159

175. 7,8-dihydro-8-oxoguanine DNA glycosylase, EC 3.2.2.23
   DNA-With-GO + H2O => 7,8-dihydro-8-oxoguanine + DNA with removed adenine mismatch leaving an AP site  (system)
   Genes: BP3129

176. inosine triphosphate pyrophosphatase, EC 3.6.1.9
   ITP + H2O => IMP + diphosphate + H+  (system)
   Genes: BP1593

177. dTTP pyrophosphatase;dTTP pyrophosphohydrolase, EC 3.6.1.9
   dTTP + H2O => diphosphate + H+ + dTMP  (system)
   Genes: BP2314

178. alpha-methylacyl-CoA racemase, EC 5.1.99.4
   S-2-METHYLACYL-COA <=> R-2-METHYLACYL-COA  (system)
   Genes: BP2096 or BP2941

179. 16S rRNA 2'-O-ribose C1402 methyltransferase, EC 2.1.1.198
   16S rRNA cytosine + S-adenosyl-L-methionine => 16S-rRNA-2-O-methylcytidine1402 + S-adenosyl-L-homocysteine + H+  (system)
   Genes: BP0390

180. polyphenol oxidase
   2 syringaldazine + oxygen => 2 tetramethoxy azobismethylene quinine + 2 H2O  (system)
   Genes: BP1148

181. endolytic murein transglycosylase, EC 4.2.2.n2
   a nascent peptidoglycan (meso-DAP containing) => a mature peptidoglycan strand with 1,6-anhydro-MurNAc terminus + a nascent peptidoglycan (meso-DAP containing) with GlcNAc terminus  (system)
   Genes: BP1846

182. hydroxyphenylacetyl-CoA thioesterase
   3,4-dihydroxyphenylacetyl-CoA + H2O => CoA + 3,4-dihydroxyphenylacetate + H+  (system)
   Genes: BP2676

183. meso-diaminopimelic acid-D-alanyl endopeptidase;murein DD-endopeptidase;murein DD-endopeptidase MepM;murein DD-endopeptidase MepH
   CPD0-1181 + H2O => CPD0-1182 + CPD0-1183  (system)
   Genes: BP1545 or BP1582 or BP2413 or BP3015

184. tRNA-dihydrouridine synthase;tRNA-dihydrouridine16 synthase
   NADPH + H+ + a tRNA containing uridine => NADP+ + a tRNA containing 5,6-dihydrouridine  (system)
   Genes: BP1085 or BP3414
   Evidence: PMID 11983710

185. glutathione S-transferase;glutathione transferase, EC 2.5.1.18
   1-chloro-2,4-dinitrobenzene + glutathione <=> chloride + H+ + 2,4-dinitrophenyl-S-glutathione  (system)
   Genes: BP1006

186. NADH cupric reductase
   Cu2+ + NADH => Cu+ + NAD+  (system)
   Genes: BP3491

187. phenylacetyl-CoA thioesterase
   phenylacetyl-CoA + H2O => CoA + phenylacetate + H+  (system)
   Genes: BP2676

188. 23S rRNA pseudouridine1911/1915/1917 synthase, EC 5.4.99.23
   23S-rRNA-uridine1911-1915-1917 => 23S-rRNA-pseudouridine1911-1915-1917  (system)
   Genes: BP1147

189. xanthosine triphosphate pyrophosphatase, EC 3.6.1.66
   H2O + XTP => diphosphate + H+ + XMP  (system)
   Genes: BP1593

190. xanthosine-5'-phosphate:ammonia ligase (AMP-forming)
   ammonium + ATP + XMP => AMP + GMP + diphosphate + 2 H+  (system)
   Genes: BP2624

191. inorganic triphosphatase;triphosphate phosphatase, EC 3.6.1.25
   PPPi + H2O => diphosphate + phosphate  (system)
   Genes: BP2533

192. peptide deformylase, EC 3.5.1.88
   (2S)-2-(formylamino)-4-(methylthio)butanoyl + H2O => formate + (2S)-2-ammonio-4-(methylsulfanyl)butanoyl  (system)
   Genes: BP0039 or BP0552

193. 16S rRNA m2G966 methyltransferase, EC 2.1.1.171
   16S-rRNA-guanine-966 + S-adenosyl-L-methionine => 16S-rRNA-N2-methylguanine966 + S-adenosyl-L-homocysteine + H+  (system)
   Genes: BP3472

194. 5'-nucleotidase;ribonucleoside monophosphate phosphohydrolase;UMP phosphatase;5'-ribonucleotidase;nucleoside 5'-monophosphate phosphatase;pyrimidine nucleotidase, EC 3.1.3.5
   Ribonucleoside-Monophosphates + H2O => phosphate + Ribonucleosides  (system)
   Genes: BP1719

195. 3 methyl-adenine DNA glycosylase, EC 3.2.2.20
   DNA-3-methyladenines + H2O => 3-methyladenine + DNA with removed adenine mismatch leaving an AP site  (system)
   Genes: BP2838

196. DNA-AP site lyase, EC 4.2.99.18
   DNA containing an apurinic/apyrimidinic site => 3-terminal-unsaturated-sugars + 5-Phospho-terminated-DNAs + H+  (system)
   Genes: BP3578

197. DNA ligase, EC 6.5.1.6, 6.5.1.2
   3-Hydroxy-Terminated-DNAs + 5-Phospho-terminated-DNAs + NAD+ => AMP + DNA-N + beta-nicotinamide D-ribonucleotide + H+  (system)
   Genes: BP3560

198. O4-methylthymine-DNA methyltransferase;O-4-methylthymine-DNA methyltransferase, EC 2.1.1.63
   CPD-19186 + PROT-CYS => Protein-S-methyl-L-cysteine + a thymine in DNA  (system)
   Genes: BP0339 or BP0391

199. neutral leucine aminopeptidase;acidic leucine aminopeptidase;barley leucine aminopeptidase;cytosolic leucyl aminopeptidase;acidic-leucine aminopeptidase, EC 3.4.11.1
   Protein-With-N-Terminal-X-Pro + H2O => Amino-Acids-20 + H+ + Protein-With-N-Terminal-Pro  (system)
   Genes: BP2421

200. 16S rRNA m62A1518,m62A1519 dimethyltransferase, EC 2.1.1.182
   16S-rRNA-adenine1518-adenine1519 + 4 S-adenosyl-L-methionine => 16S-rRNA-N6-dimethyladenine1518-1519 + 4 S-adenosyl-L-homocysteine + 4 H+  (system)
   Genes: BP3331

201. 3-(hydroxyamino)phenol mutase, EC 5.4.4.3
   3-hydroxyaminophenol <=> aminohydroquinone  (system)
   Genes: BP1596

202. 4-hydroxy-4-methyl-2-oxoglutarate aldolase, EC 4.1.3.17
   (R)-4-hydroxy-4-methyl-2-oxoglutarate <=> 2 pyruvate  (system)
   Genes: BP1186

203. D-alanine transaminase
   D-alanine + pyridoxal 5'-phosphate <=> pyridoxamine 5'-phosphate + pyruvate  (system)
   Genes: BP2952

204. dihydrolipoamide dehydrogenase;dihydrolipoyl dehydrogenase, EC 1.8.1.4
   (R)-N(6)-dihydrolipoyl-L-lysine residue + NAD+ => Lipoyl-Protein-N6-lipoyllysine + NADH + H+  (system)
   Genes: BP0618 or BP0995

205. benzil reductase [(S)-benzoin-forming], EC 1.1.1.320
   (S)-benzoin + NADP+ <=> benzil + NADPH + H+  (system)
   Genes: BP1103

206. ferroxidase, EC 1.16.3.1
   4 Fe2+ + oxygen + 4 H+ => 4 Fe3+ + 2 H2O  (system)
   Genes: BP0174

207. 6-isopropenyl-3-methyloxepan-2-one hydrolase, EC 3.1.1.83
   3-methyl-6-(prop-1-en-2-yl)oxepan-2-one + H2O => 6-H-5-I-2-methylhexanoates + H+  (system)
   Genes: BP2097

208. N-acetyl-beta-D-galactosaminidase;beta-N-acetylhexosaminidase;beta-N-acetylglucosaminidase, EC 3.2.1.52
   N-Acetyl-beta-D-Hexosaminides + H2O => Alcohols + N-acetyl-beta-D-hexosamines  (system)
   Genes: BP2080

209. 23S rRNA 2'-O-ribose U2552 methyltransferase, EC 2.1.1.166
   23S-rRNA-uridine-2552 + S-adenosyl-L-methionine => 23S-rRNA-2-O-methyluridine2552 + S-adenosyl-L-homocysteine + H+  (system)
   Genes: BP1078

210. L-isoaspartate protein carboxylmethyltransferase;Protein-L-isoaspartate(D-aspartate) O-methyltransferase, EC 2.1.1.77
   PROTEIN-L-BETA-ISOASPARTATES + S-adenosyl-L-methionine => S-adenosyl-L-homocysteine + PROTEIN-L-BETA-ISOSPARTATE-METHYL-ESTERS  (system)
   Genes: BP1720 or BP3599

211. poly-beta-1,6-N-acetyl-D-glucosamine N-deacetylase
   CPD0-1192 + H2O => acetate + partially N-deacetylated poly-beta-1,6-N-acetyl-D-glucosamine  (system)
   Genes: BP1943

212. homocystine ABC transporter
   ATP + H2O => ADP + H+ + phosphate  (system)
   Genes: BP1182 or BP1362 or BP1363 or BP1364 or BP1509 or BP1510 or BP1533 or BP1852 or BP3829

213. glycine betaine efflux transporter
   =>
   Genes: BP2476

214. lanthionine ABC transporter
   ATP + H2O => ADP + H+ + phosphate  (system)
   Genes: BP1182 or BP1362 or BP1363 or BP1364 or BP1509 or BP1510 or BP1533 or BP1852 or BP3829

215. taurine ABC transporter, EC 3.6.3.36
   ATP + H2O => ADP + H+ + phosphate  (system)
   Genes: BP0462 or BP0594 or BP0781 or BP0914 or BP0915 or BP1707 or BP2614 or BP2615 or BP2867 or BP2969 or BP3675 or BP3676 or BP3703 or BP3705 or BP3854

216. putrescine/spermidine ABC transporter;transport of putresince, EC 3.6.3.31
   ATP + H2O => ADP + H+ + phosphate  (system)
   Genes: BP1457 or BP1928 or BP2277 or BP2345 or BP2346 or BP2347 or BP2348 or BP3565

217. 23S rRNA m2A2503 methyltransferase, EC 2.1.1.192
   23S-rRNA-adenine-2503 + 2 Reduced-2Fe-2S-Ferredoxins + 2 S-adenosyl-L-methionine => 23S-rRNA-2-methyladenine2503 + S-adenosyl-L-homocysteine + 5'-deoxyadenosine + L-methionine + 2 Oxidized-2Fe-2S-Ferredoxins  (system)
   Genes: BP2201

218. L-proline:H+ symporter
   =>
   Genes: BP2549

219. transport of 2-oxoglutarate
   =>
   Genes: BP2855

220. uracil:H+ symporter UraA;uracil:H+ symporter RutG
   =>
   Genes: BP2269

221. N-acetyl-DL-methionine transport
   ATP + H2O => ADP + H+ + phosphate  (system)
   Genes: BP0100 or BP0385 or BP1108 or BP1292 or BP2816 or BP2817 or BP2818 or BP3434

222. Zn2+-exporting ATPase, EC 3.6.3.5
   ATP + H2O => ADP + H+ + phosphate  (system)
   Genes: BP2722

223. 10-formyltetrahydrofolate:L-methionyl-tRNAfMet N-formyltransferase, EC 2.1.2.9
   FORMYL-THF-GLU-N + L-methionyl-tRNA(fMet) => N-formyl-L-methionyl-tRNA(fMet) + H+ + H4PteGlun  (system)
   Genes: BP0551

224. transport of adenine
   =>
   Genes: BP1715

225. D-Ala-D-Ala carboxypeptidase;D,D-carboxypeptidase;D-alanyl-D-alanine carboxypeptidase;DD carboxypeptidase, EC 3.4.16.4
   NAcMur-Peptide-NAcGlc-Undecaprenols + H2O => D-alanine + NAcMur-4Peptide-NAcGlc-Undecaprenols  (system)
   Genes: BP0102

226. vitamin B12 ABC transporter, EC 3.6.3.33
   ATP + H2O => ADP + H+ + phosphate  (system)
   Genes: BP0344

227. nickel ABC transporter, EC 3.6.3.24
   ATP + H2O => ADP + H+ + phosphate  (system)
   Genes: BP3299

228. glycerol-2-phosphatase;glycerol-2-phosphate phosphatase, EC 3.1.3.19
   glycerol 2-phosphate + H2O => glycerol + phosphate  (system)
   Genes: BP1902 or BP2813

229. peptidyl-tRNA hydrolase, EC 3.1.1.29
   N-Substituted-Aminoacyl-tRNA + H2O => N-Substituted-Amino-Acids + H+ + an uncharged tRNA  (system)
   Genes: BP2658 or BP3123

230. homoserine lactone:H+ antiport
   =>
   Genes: BP0171

231. palmitoleoyl-CoA synthetase;palmitoleoyl-CoA synthetase (transporting), EC 6.2.1.3
   ATP + CoA + palmitoleate => AMP + palmitoleoyl-CoA + diphosphate  (system)
   Genes: BP2811
   Evidence: PMID 10328825, 12966144, 12034706

232. tRNA Cm32 methyltransferase, EC 2.1.1.200, 2.1.1.205
   Cytidine-32-tRNAs + S-adenosyl-L-methionine => 2-O-Methylcytidine-32-tRNAs + S-adenosyl-L-homocysteine + H+  (system)
   Genes: BP1901

233. DNA-formamidopyrimidine glycosylase, EC 3.2.2.23
   DNA-containing-diamino-hydro-formamidops + H2O => 2,6-diamino-4-hydroxy-5-(N-methyl)formamidopyrimidine + DNA with removed adenine mismatch leaving an AP site  (system)
   Genes: BP3129

234. oleoyl-CoA synthetase;oleoyl-CoA synthetase (transporting), EC 6.2.1.3
   ATP + CoA + oleate => AMP + oleoyl-CoA + diphosphate  (system)
   Genes: BP2811
   Evidence: PMID 10328825, 12966144, 12034706

235. transport of a quarternary amine, EC 3.6.3.32
   ATP + H2O => ADP + H+ + phosphate  (system)
   Genes: BP2056 or BP2057

236. tRNA (5-carboxymethylaminomethyluridine)-ribose methyltransferase, EC 2.1.1.207
   5-carbo-me-ami-me-ur-34-tRNALeu + S-adenosyl-L-methionine => 5-CarboxyMeAmMe-2-O-MeU34-tRNALeu + S-adenosyl-L-homocysteine + H+  (system)
   Genes: BP0601

237. glycine betaine:H+ symporter
   =>
   Genes: BP2549

238. cysteine exporter;export of L-cysteine
   =>
   Genes: BP2026

239. cystine exporter
   =>
   Genes: BP2408

240. phosphate:H+ symporter
   =>
   Genes: BP1014

241. ATP-dependent lipopolysaccharide flippase, EC 3.6.3.39
   ATP + H2O => ADP + H+ + phosphate  (system)
   Genes: BP0761 or BP0872 or BP2321

242. murein transpeptidase;peptidoglycan DD transpeptidase, EC 3.4.16.4
   2 a peptidoglycan dimer (meso-diaminopimelate containing) => a peptidoglycan with D,D cross-links (meso-diaminopimelate containing) + D-alanine  (system)
   Genes: BP0377 or BP3028
   Evidence: PMID 11555614

243. maltotetraose ABC transporter
   ATP + H2O => ADP + H+ + phosphate  (system)
   Genes: BP2832

244. tRNA pseudouridine38-40 synthase, EC 5.4.99.12
   a tRNA uridine38-40 => a pseudouridine38-40 in tRNA  (system)
   Genes: BP1486

245. transport of L-aspartate, EC 3.6.3.21
   ATP + H2O => ADP + H+ + phosphate  (system)
   Genes: BP0054 or BP0055 or BP0056 or BP0057 or BP0765 or BP0767 or BP0768 or BP1181 or BP1183 or BP1534 or BP3828

246. transport of glycerol-3-phosphate, EC 3.6.3.20
   ATP + H2O => ADP + H+ + phosphate  (system)
   Genes: BP0122 or BP1281 or BP1282 or BP1283 or BP1284 or BP2551 or BP2642

247. glucose 1-dehydrogenase;glucose dehydrogenase, EC 1.1.1.47
   D-Glucose + NAD(P)+ <=> D-glucono-1,5-lactone + NADH-P-OR-NOP + H+  (system)
   Genes: BP2854

248. nitric oxide dioxygenase, EC 1.14.12.17
   NADH-P-OR-NOP + 2 nitric oxide + 2 oxygen => NAD(P)+ + 2 nitrate + H+  (system)
   Genes: BP2212

249. UDP-N-acetylgalactosamine 6-dehydrogenase
   UDP-N-acetyl-alpha-D-galactosamine + 2 NAD(P)+ + H2O => UDP-N-acetyl-alpha-D-galactosaminouronate + 2 NADH-P-OR-NOP + 3 H+  (system)
   Genes: BP1629 or BP3150
   Evidence: PMID 10931835

250. dihydropteridine reductase;Dihydropteridine reductase, EC 1.5.1.34
   Dihydropteridine + NADH-P-OR-NOP + H+ => Tetrahydropteridine + NAD(P)+  (system)
   Genes: BP2212

251. D-gluconate 5-dehydrogenase
   D-gluconate + NAD+ <=> 5-dehydro-D-gluconate + NADH + H+  (system)
   Genes: BP2454

252. D-gluconate 5-dehydrogenase;5-dehydro-D-gluconate reductase
   5-dehydro-D-gluconate + NADPH + H+ => D-gluconate + NADP+  (system)
   Genes: BP0464
   Evidence: PMID 7751271